ModelinRefCondition_phllqne_c (bgoli/cbmpy-dev): Nitrogen metabolism
Organism: an organism or community that the file does not name
5 reactions.
The model file names no subsystems; reactions are grouped by the subsystem or pathway that their identifiers have in BiGG, VMH, KEGG or MetaCyc, so a group may be only a fragment of its pathway.

reaction | equation | compartment | EC | gene rule | PMID
ferredoxin-nitrate reductase | 2 H+ + 2 Reduced ferredoxin + Nitrate -> H2O + 2 Oxidized ferredoxin + Nitric acid | cytosol | 1.7.7.2 | - | -
Ferredoxin-Nitrite Reductase | 8 H+ + 6 Reduced ferredoxin + Nitric acid -> 2 H2O + Ammonium + 6 Oxidized ferredoxin | cytosol | 1.7.7.1 | - | -
Cyanate aminohydrolase | 3 H+ + Bicarbonate + Cyanate -> 2 CO2 + Ammonium | cytosol | 4.2.1.104 | - | -
L-glutamate_ferredoxin oxidoreductase | 2 H+ + 2-Oxoglutarate + L-Glutamine + 2 Reduced ferredoxin -> 2 L-Glutamate + 2 Oxidized ferredoxin | cytosol | 1.4.7.1 | - | -
glycine cleavage system, cytosol | NADH + CO2 + Ammonium + 5,10-Methylenetetrahydrofolate -> NAD+ + 5,6,7,8-Tetrahydrofolate + Glycine | cytosol | 1.4.4.2, 1.8.1.4, 2.1.2.10 | - | -